Pentose and glucuronate interconversions in Blautia luti DSM 14534
Subsystem of AGORA2 Blautia luti DSM 14534, a genome-scale metabolic model of Blautia luti DSM 14534, version 2.01. It holds 6 reactions and 6 genes.

reaction | equation | compartment | EC | gene rule | PMID
ABTOXy: L-arabinitol:NADP oxidoreductase | L-arabinitol + Nicotinamide adenine dinucleotide phosphate <=> L-arabinose + proton + Nicotinamide adenine dinucleotide phosphate - reduced | cytosol | 1.1.1.21 | Blautia_luti_DSM_14534.RAST.CDS.1894 | -
ARAI: L-arabinose isomerase | L-arabinose <=> L-Ribulose | cytosol | 5.3.1.4 | Blautia_luti_DSM_14534.RAST.CDS.3220 | -
LCARRy: Lacaldehyde reductase (R-propane-1,2-diol forming), NADPH | proton + (R)-lactaldehyde + Nicotinamide adenine dinucleotide phosphate - reduced <=> (R)-propane-1,2-diol + Nicotinamide adenine dinucleotide phosphate | cytosol | 1.1.1.21 | Blautia_luti_DSM_14534.RAST.CDS.1497 | -
MANAO: Mannonate oxidoreductase | D-Mannonate + Nicotinamide adenine dinucleotide <=> D-Fructuronate + proton + Nicotinamide adenine dinucleotide - reduced | cytosol | 1.1.1.57 | Blautia_luti_DSM_14534.RAST.CDS.1264 | -
RBP4E: L-ribulose-phosphate 4-epimerase | L-Ribulose 5-phosphate <=> D-xylulose 5-phosphate(2-) | cytosol | 5.1.3.4 | Blautia_luti_DSM_14534.RAST.CDS.361 | -
RMK2: Rhamnulokinase | ATP + L-xylulose <=> ADP + proton + L-Xylulose 1-phosphate | cytosol | 2.7.1.5 | Blautia_luti_DSM_14534.RAST.CDS.1519 | -